# Cardiolipin Biosynthesis CL(18:1(9Z)/16:0/18:2(9Z,12Z)/18:4(6Z,9Z,12Z,15Z)) (SMP0291554)

Organism: Mus musculus
Category: Metabolite Pathway / Metabolic

## Description
Cardiolipin (CL) is an important component of the inner mitochondrial membrane where it constitutes about 20% of the total lipid composition. It is essential for the optimal function of numerous enzymes that are involved in mitochondrial energy metabolism (Wikipedia). Cardiolipin biosynthesis occurs mainly in the mitochondria, but there also exists an alternative synthesis route for CDP-diacylglycerol that takes place in the endoplasmic reticulum. This second route may supplement this pathway. All membrane-localized enzymes are coloured dark green in the image. First, dihydroxyacetone phosphate (or glycerone phosphate) from glycolysis is used by the cytosolic enzyme glycerol-3-phosphate dehydrogenase [NAD(+)] to synthesize sn-glycerol 3-phosphate. Second, the mitochondrial outer membrane enzyme glycerol-3-phosphate acyltransferase esterifies an acyl-group to the sn-1 position of sn-glycerol 3-phosphate to form 1-acyl-sn-glycerol 3-phosphate (lysophosphatidic acid or LPA). Third, the enzyme 1-acyl-sn-glycerol-3-phosphate acyltransferase converts LPA into phosphatidic acid (PA or 1,2-diacyl-sn-glycerol 3-phosphate) by esterifying an acyl-group to the sn-2 position of the glycerol backbone. PA is then transferred to the inner mitochondrial membrane to continue cardiolipin synthesis. Fourth, magnesium-dependent phosphatidate cytidylyltransferase catalyzes the conversion of PA into CDP-diacylglycerol. Fifth, CDP-diacylglycerol--glycerol-3-phosphate 3-phosphatidyltransferase synthesizes phosphatidylglycerophosphate (PGP). Sixth, phosphatidylglycerophosphatase and protein-tyrosine phosphatase dephosphorylates PGP to form phosphatidylglycerol (PG). Last, cardiolipin synthase catalyzes the synthesis of cardiolipin by transferring a phosphatidyl group from a second CDP-diacylglycerol to PG. It requires a divalent metal cation cofactor.

## Proteins
Glycerol-3-phosphate dehydrogenase [NAD(+)], cytoplasmic (Gpd1, P13707); Glycerol-3-phosphate dehydrogenase [NAD(+)], cytoplasmic (Gpd1, Q5DTS5); 1-Acyl-sn-glycerol-3-phosphate acyltransferase epsilon (Agpat5, Q9D1E8); 1-acyl-sn-glycerol-3-phosphate acyltransferase epsilon (Agpat5, Q8CGN6); Phosphatidate cytidylyltransferase 2 (Cds2, Q99L43); Phosphatidate cytidylyltransferase 2 (Cds2, Q6NSU1); CDP-diacylglycerol--glycerol-3-phosphate 3-phosphatidyltransferase, mitochondrial (Pgs1, Q8BHF7); CDP-diacylglycerol--glycerol-3-phosphate 3-phosphatidyltransferase, mitochondrial (Pgs1, Q8R4R7); Phosphatidylglycerophosphatase and protein-tyrosine phosphatase 1 (Ptpmt1, Q66GT5); Phosphatidylglycerophosphatase and protein-tyrosine phosphatase 1 (Ptpmt1, Q9D622); Glycerol-3-phosphate acyltransferase; Cardiolipin synthase

## Genes in the diagram
Gpam, Crls1

## Metabolites
CDP-DG(18:1(9Z)/16:0); Coenzyme A; Cytidine monophosphate; Cytidine triphosphate; Dihydroxyacetone phosphate; Glycerol 3-phosphate; Hydrogen Ion; LysoPA(18:1(9Z)/0:0); NAD; NADH; Oleoyl-CoA; PA(18:1(9Z)/16:0); PG(16:0/16:0); PGP(18:1(9Z)/16:0); Phosphate; Pyrophosphate; Water

## Reactions among these elements
1. Cytidine triphosphate + PA(18:1(9Z)/16:0) => Pyrophosphate + CDP-DG(18:1(9Z)/16:0); enzyme: Phosphatidate cytidylyltransferase 2 (Cds2)
2. Dihydroxyacetone phosphate + NADH => Glycerol 3-phosphate + NAD; enzyme: Glycerol-3-phosphate dehydrogenase [NAD(+)], cytoplasmic (Gpd1)
3. CDP-DG(18:1(9Z)/16:0) + Glycerol 3-phosphate => PGP(18:1(9Z)/16:0) + Cytidine monophosphate; enzyme: CDP-diacylglycerol--glycerol-3-phosphate 3-phosphatidyltransferase, mitochondrial (Pgs1)
4. Oleoyl-CoA + Glycerol 3-phosphate => Coenzyme A + LysoPA(18:1(9Z)/0:0); enzyme: Glycerol-3-phosphate acyltransferase (Gpam), glycerol-3-phosphate acyltransferase

## References
PMID 3027100, PMID 3755721, PMID 3015943, PMID 1721057, PMID 16682971, PMID 16141072